D-Alanine metabolism in Borrelia afzelii (strain PKo)
Subsystem of Path2Models BMID000000141021, a genome-scale metabolic model of Borrelia afzelii (strain PKo). It holds 2 reactions and 2 genes.
The model assigns no subsystems; reactions are grouped by the KEGG pathway of their KEGG reaction, so a group may be only a fragment of its pathway. Arrows are two-way because the pipeline did not curate directions.

1. D-alanine:D-alanine ligase (ADP-forming), EC 6.3.2.4
   H(+) + D-alanyl-D-alanine + ADP + phosphate <-> 2 D-alanine zwitterion + ATP  (intracellular)
   Genes: BAPKO_0203

2. alanine racemase, EC 5.1.1.1
   D-alanine zwitterion <-> L-alanine zwitterion  (intracellular)
   Genes: BAPKO_0161

Genes: BAPKO_0203, BAPKO_0161